One subsystem of akk_GCF_018847135.1 (Zhangjyfree/fast-mic-manuscript), a genome-scale metabolic model of an organism or community that the file does not name: 4 reactions and 2 genes.

- H2O + N-Acetyl-D-glucosamine 6-phosphate => Acetate + D-Glucosamine phosphate in the cytosol. N-Acetyl-D-glucosamine-6-phosphate amidohydrolase (EC 3.5.1.25), encoded by NZ_CP072025_1_1105.
- H2O + N-Acetyl-D-galactosamine 6-phosphate <=> Acetate + D-Galactosamine 6-phosphate in the cytosol. N-Acetyl-D-galactosamine 6-phosphate amidohydrolase (EC 3.5.1.25), encoded by NZ_CP072025_1_1105.
- H2O + D-Glucosamine phosphate => NH3 + D-fructose-6-phosphate in the cytosol. D-glucosamine-6-phosphate aminohydrolase (ketol isomerizing) (EC 3.5.99.6), encoded by NZ_CP072025_1_2395.
- H2O + D-Glucosamine phosphate => NH3 + 6-O-phosphonato-beta-D-fructofuranose in the cytosol. D-glucosamine-6-phosphate aminohydrolase (ketol isomerizing) (EC 3.5.99.6), encoded by NZ_CP072025_1_2395.

Subsystem: N-acetylglucosamine degradation I